A KEGG organism pathway
Organism: Hydrogenophaga sp. PAMC20947 (Prokaryotes > Bacteria > Betaproteobacteria > Hydrogenophaga)
The steps and any description are KEGG's general ones. This genome's genes are matched to them by orthology.

[Reaction sequence 1]
1. Pyruvate => (S)-2-Acetolactate. (S)-2-Acetolactate + CO2 <=> 2 Pyruvate (R00226, EC 2.2.1.6). Catalysed by acetolactate synthase I/II/III large subunit: E5678_04565, E5678_07000, E5678_11000; acetolactate synthase I/III small subunit: ilvN (E5678_04570).
2. (S)-2-Acetolactate <=> 3-Hydroxy-3-methyl-2-oxobutanoic acid (R05071, EC 1.1.1.86). Catalysed by ketol-acid reductoisomerase: ilvC (E5678_04575).
3. 3-Hydroxy-3-methyl-2-oxobutanoic acid <=> (R)-2,3-Dihydroxy-3-methylbutanoate. (R)-2,3-Dihydroxy-3-methylbutanoate + NADP+ <=> 3-Hydroxy-3-methyl-2-oxobutanoic acid + NADPH + H+ (R04440, EC 1.1.1.86). Catalysed by ketol-acid reductoisomerase: ilvC.
* Alternative to steps 2-3: (S)-2-Acetolactate => (R)-2,3-Dihydroxy-3-methylbutanoate. (R)-2,3-Dihydroxy-3-methylbutanoate + NADP+ <=> (S)-2-Acetolactate + NADPH + H+ (R04439, EC 1.1.1.86). Catalysed by ketol-acid reductoisomerase: ilvC.
4. (R)-2,3-Dihydroxy-3-methylbutanoate => 3-Methyl-2-oxobutanoic acid. (R)-2,3-Dihydroxy-3-methylbutanoate <=> 3-Methyl-2-oxobutanoic acid + H2O (R04441, EC 4.2.1.9). Catalysed by dihydroxy-acid dehydratase: ilvD (E5678_03090), ilvD (E5678_03095).
5. 3-Methyl-2-oxobutanoic acid => L-Valine. L-Valine + 2-Oxoglutarate <=> 3-Methyl-2-oxobutanoic acid + L-Glutamate (R01214, EC 2.6.1.42). Catalysed by branched-chain amino acid aminotransferase: E5678_16175.
6. New starting compound: 2-Oxobutanoate => (S)-2-Aceto-2-hydroxybutanoate. Pyruvate + 2-Oxobutanoate <=> (S)-2-Aceto-2-hydroxybutanoate + CO2 (R08648, EC 2.2.1.6). Catalysed by acetolactate synthase I/II/III large subunit: E5678_04565, E5678_07000, E5678_11000; acetolactate synthase I/III small subunit: ilvN.
7. (S)-2-Aceto-2-hydroxybutanoate <=> (R)-3-Hydroxy-3-methyl-2-oxopentanoate (R05069, EC 1.1.1.86). Catalysed by ketol-acid reductoisomerase: ilvC.
8. (R)-3-Hydroxy-3-methyl-2-oxopentanoate <=> (R)-2,3-Dihydroxy-3-methylpentanoate. (R)-2,3-Dihydroxy-3-methylpentanoate + NADP+ <=> (R)-3-Hydroxy-3-methyl-2-oxopentanoate + NADPH + H+ (R05068, EC 1.1.1.86). Catalysed by ketol-acid reductoisomerase: ilvC.
9. (R)-2,3-Dihydroxy-3-methylpentanoate => (S)-3-Methyl-2-oxopentanoic acid. (R)-2,3-Dihydroxy-3-methylpentanoate <=> (S)-3-Methyl-2-oxopentanoic acid + H2O (R05070, EC 4.2.1.9). Catalysed by dihydroxy-acid dehydratase: ilvD.
10. (S)-3-Methyl-2-oxopentanoic acid => L-Isoleucine. L-Isoleucine + 2-Oxoglutarate <=> (S)-3-Methyl-2-oxopentanoic acid + L-Glutamate (R02199, EC 2.6.1.42). Catalysed by branched-chain amino acid aminotransferase: E5678_16175.

[Reaction sequence 2]
1. 3-Methyl-2-oxobutanoic acid + Acetyl-CoA => alpha-Isopropylmalate. alpha-Isopropylmalate + CoA <=> Acetyl-CoA + 3-Methyl-2-oxobutanoic acid + H2O (R01213, EC 2.3.3.13). Catalysed by 2-isopropylmalate synthase: leuA (E5678_04585), E5678_04590.
2. alpha-Isopropylmalate <=> (2R,3S)-3-Isopropylmalate. alpha-Isopropylmalate <=> 2-Isopropylmaleate + H2O (R03968, EC 4.2.1.33). Catalysed by 3-isopropylmalate/(R)-2-methylmalate dehydratase large subunit: leuC (E5678_01020); 3-isopropylmalate/(R)-2-methylmalate dehydratase small subunit: leuD (E5678_01015). Then: (2R,3S)-3-Isopropylmalate <=> 2-Isopropylmaleate + H2O (R04001, EC 4.2.1.33). Catalysed by 3-isopropylmalate/(R)-2-methylmalate dehydratase large subunit: leuC; 3-isopropylmalate/(R)-2-methylmalate dehydratase small subunit: leuD.
3. (2R,3S)-3-Isopropylmalate => 4-Methyl-2-oxopentanoate. (2R,3S)-3-Isopropylmalate + NAD+ <=> (2S)-2-Isopropyl-3-oxosuccinate + NADH + H+ (R04426, EC 1.1.1.85). Catalysed by 3-isopropylmalate dehydrogenase: leuB (E5678_01010), E5678_14690. Then: 4-Methyl-2-oxopentanoate + CO2 <=> (2S)-2-Isopropyl-3-oxosuccinate (R01652). Non-enzymatic.

[Reaction sequence 3 (genes listed for only part of it)]
1. Pyruvate => (R)-2-Methylmalate. Reaction R07399. No gene is listed for this step.
2. (R)-2-Methylmalate => 2-Methylmaleate. (R)-2-Methylmalate <=> 2-Methylmaleate + H2O (R03896, EC 4.2.1.35). Catalysed by 3-isopropylmalate/(R)-2-methylmalate dehydratase large subunit: leuC; 3-isopropylmalate/(R)-2-methylmalate dehydratase small subunit: leuD.
3. 2-Methylmaleate => D-erythro-3-Methylmalate. 2-Methylmaleate + H2O <=> D-erythro-3-Methylmalate (R03898, EC 4.2.1.35). Catalysed by 3-isopropylmalate/(R)-2-methylmalate dehydratase large subunit: leuC; 3-isopropylmalate/(R)-2-methylmalate dehydratase small subunit: leuD.
4. D-erythro-3-Methylmalate => 2-Oxobutanoate. 2-Oxobutanoate + CO2 + NADH + H+ <=> D-erythro-3-Methylmalate + NAD+ (R00994, EC 1.1.1.85). Catalysed by 3-isopropylmalate dehydrogenase: leuB, E5678_14690.

[Further reactions]
* L-Threonine => 2-Oxobutanoate. L-Threonine <=> 2-Oxobutanoate + Ammonia (R00996, EC 4.3.1.19). Catalysed by threonine dehydratase: ilvA (E5678_12495), E5678_16730, E5678_19445.
* 3-Methyl-2-oxobutanoic acid <=> L-Valine. L-Valine + Pyruvate <=> 3-Methyl-2-oxobutanoic acid + L-Alanine (R01215, EC 2.6.1.66). Catalysed by alanine-synthesizing transaminase: E5678_07090.
* L-Leucine <=> 4-Methyl-2-oxopentanoate. L-Leucine + 2-Oxoglutarate <=> 4-Methyl-2-oxopentanoate + L-Glutamate (R01090, EC 2.6.1.42). Catalysed by branched-chain amino acid aminotransferase: E5678_16175.

Name of this pathway: Valine, leucine and isoleucine biosynthesis - Hydrogenophaga sp. PAMC20947
KEGG pathway hyc00290
Class: Metabolism > Amino acid metabolism

[Modules complete in this genome]
* Valine/isoleucine biosynthesis, pyruvate => valine / 2-oxobutanoate => isoleucine (M00019)
* Isoleucine biosynthesis, threonine => 2-oxobutanoate => isoleucine (M00570)
* Leucine biosynthesis, 2-oxoisovalerate => 2-oxoisocaproate (M00432)
